One subsystem of Ponti (uditakankananonononono/mega27-02-virtual-cell), a genome-scale metabolic model of an organism or community that the file does not name: 5 reactions and 4 genes.
The model file names no subsystems; reactions are grouped by the subsystem or pathway that their identifiers have in BiGG, VMH, KEGG or MetaCyc, so a group may be only a fragment of its pathway.

reaction | equation | compartment | EC | gene rule | PMID
FADH2 dehydrogenase (menaquinone 7 as acceptor) | FADH2 + Menaquinone 7 -> FAD + Menaquinol 7 | cytosol | - | CA264_00860 | -
Glyceraldehyde-3-phosphate dehydrogenase | Glyceraldehyde 3-phosphate + NAD+ + Phosphate -> 3-Phospho-D-glyceroyl phosphate + NADH + H+ | cytosol | - | CA264_03770 | -
Lactate-quinone oxidoreductase | L-Lactate + Menaquinone 7 -> Menaquinol 7 + Pyruvate | cytosol | - | CA264_17245 | -
Malate dehydrogenase (menaquinone 7 as acceptor) | L-Malate + Menaquinone 7 -> Menaquinol 7 + Oxaloacetate | cytosol | - | CA264_17245 | -
Phosphofructokinase (s7p) | ATP + Sedoheptulose 7-phosphate -> ADP + Sedoheptulose 1,7-bisphosphate + H+ | cytosol | - | CA264_12055 | -

Subsystem: Energy Production and Conversion